Drug metabolism in Homo sapiens (part 3 of 4)
Subsystem of blankName (saracardoso/Metabolic_Models), a genome-scale metabolic model of Homo sapiens. It holds 572 reactions and 55 genes.

- 3'-S-hydroxy-pravastatin [endoplasmic reticulum] => 3'-S-hydroxy-pravastatin [cytosol]. 3HPVSitr, no gene assigned. Closed in the default model.
- ATP [cytosol] + H2O [cytosol] + 3'-S-hydroxy-pravastatin [cytosol] => ADP [cytosol] + H+ [cytosol] + Pi [cytosol] + 3'-S-hydroxy-pravastatin [extracellular]. efflux of 3-S-hydroxy-pravastatin into bile, encoded by ABCC2 or ABCB11 or ABCG2. PMID 16714062, 17177112. Closed in the default model.
- 3'-S-hydroxy-pravastatin [cytosol] <=> 3'-S-hydroxy-pravastatin [extracellular]. 3-hydroxy pravastatin exit into portal blood, no gene assigned. PMID 11192473.
- HCO3- [cytosol] + 3'-S-hydroxy-pravastatin [extracellular] => HCO3- [extracellular] + 3'-S-hydroxy-pravastatin [cytosol]. uptake of 3-hydroxy pravastatin by hepatocytes, encoded by SLCO1B1 or SLCO2B1. PMID 17177112. Closed in the default model.
- ATP + CoA + 3'-S-hydroxy-pravastatin => AMP + PPi + 3'-S-hydroxy-pravastatin-CoA in the cytosol. 3HPVSCOAhc, no gene assigned.
- H2O + 3'-hydroxy-simvastatin-lactone form => H+ + 3'-hydroxy-simvastatin-acid form in the cytosol. conversion of 3-hydroxy simvastatin lactone to acid form (EC 3.1.1.2), encoded by PON3. PMID 1976071, 9321523. Closed in the default model.
- ATP [cytosol] + H2O [cytosol] + 3'-hydroxy-simvastatin-acid form [cytosol] => ADP [cytosol] + H+ [cytosol] + Pi [cytosol] + 3'-hydroxy-simvastatin-acid form [extracellular]. efflux of 3-hydroxy-simvastatin-acid form into bile, no gene assigned. Closed in the default model.
- 6'-beta-hydroxy simvastatin lactone => 3'-hydroxy-simvastatin-lactone form in the endoplasmic reticulum. acid catalyzed rearrangement of 6-beta-hydroxy-simvastatin to 3-hydroxy simvastatin (EC 1.14.13.-, 1.14.14.1), encoded by CYP2D6 or CYP3A5 or CYP2C8 or CYP3A4. PMID 9321523, 9804052, 1976071, 1971563, 15998357, 9217719, 16388406. Closed in the default model.
- 3'-hydroxy-simvastatin-lactone form [endoplasmic reticulum] => 3'-hydroxy-simvastatin-lactone form [cytosol]. 3HSMVitr, no gene assigned. Closed in the default model.
- pravastatin => 3-alpha-iso-pravastatin in the cytosol. isomerization of pravastatin to 3-alpha-iso-pravastatin in hepatocytes, no gene assigned. PMID 9929499, 1680649, 11192473, 9804052. Closed in the default model.
- H+ + NADPH + O2 + acetaminophen/paracetamol => H2O + NADP+ + 3-hydroxy-acetaminophen in the endoplasmic reticulum. oxidation of acetaminophen to 3-OH-acetaminophen in hepatocytes (EC 1.14.13.-), encoded by CYP2E1 or CYP2A6. PMID 11095574. Closed in the default model.
- ATP [cytosol] + H2O [cytosol] + 4-beta-OH-gliclazide [cytosol] => ADP [cytosol] + H+ [cytosol] + Pi [cytosol] + 4-beta-OH-gliclazide [extracellular]. excretion of 4-beta-OH-gliclazide into bile, no gene assigned. PMID 1794262. Closed in the default model.
- H+ + NADPH + O2 + Gliclazide => H2O + NADP+ + 4-beta-OH-gliclazide in the endoplasmic reticulum. oxidation of gliclazide to 4-beta-OH-gliclazide in hepatocytes, no gene assigned. PMID 18204476, 1794262, 17517049, 8825191, 3984386. Closed in the default model.
- 4-beta-OH-gliclazide [endoplasmic reticulum] => 4-beta-OH-gliclazide [cytosol]. 4BHGLZitr, no gene assigned. Closed in the default model.
- 4-beta-OH-gliclazide [cytosol] => 4-beta-OH-gliclazide [extracellular]. excretion of 4-beta-OH-gliclazide into hepatic vein, no gene assigned. PMID 8825191. Closed in the default model.
- 4-OH-midazolam-glucuronide [cytosol] => 4-OH-midazolam-glucuronide [extracellular]. efflux of 4-OH-midazolam-glucuronide into hepatic vein, no gene assigned. PMID 18256203, 7199324. Closed in the default model.
- UDP-glucuronate + 4-OH-midazolam => H+ + UDP + 4-OH-midazolam-glucuronide in the endoplasmic reticulum. glucuronidation of 4-OH-midazolam in enterocytes, encoded by UGT2B4 or UGT2B7 or UGT1A4. PMID 8689807, 3196361, 8185679, 18256203, 17998299. Closed in the default model.
- 4-OH-midazolam-glucuronide [endoplasmic reticulum] => 4-OH-midazolam-glucuronide [cytosol]. 4HMDGLUCitr, no gene assigned. Closed in the default model.
- H+ + NADPH + O2 + Midazolam => H2O + NADP+ + 4-OH-midazolam in the endoplasmic reticulum. oxidation of midazolam to 4-OH-midazolam in hepatocytes (EC 1.14.13.-, 1.14.14.1), encoded by CYP3A5 or CYP3A4. PMID 8689807, 3196361, 8185679, 18256203, 17635335. Closed in the default model.
- 4-OH-midazolam [endoplasmic reticulum] => 4-OH-midazolam [cytosol]. 4OHMDZitr, no gene assigned. Closed in the default model.
- 4-OH-midazolam [cytosol] => 4-OH-midazolam [extracellular]. efflux of 4-OH-midazolam into hepatic vein, no gene assigned. PMID 18256203, 7199324. Closed in the default model.
- H+ + NADPH + O2 + triol metabolite of pravastatin => 2 H2O + NADP+ + 3-keto-5,6,-dihydroxy-pravastatin in the endoplasmic reticulum. oxidation of triol metabolite to 3-keto-5,6,-dihydroxy-pravastatin in hepatocytes (EC 1.14.13.-), encoded by CYP3A4. PMID 9929499, 1680649, 9804052, 11192474. Closed in the default model.
- 3-keto-5,6,-dihydroxy-pravastatin [endoplasmic reticulum] => 3-keto-5,6,-dihydroxy-pravastatin [cytosol]. 56DHPVSitr, no gene assigned. Closed in the default model.
- ATP [cytosol] + H2O [cytosol] + 3-keto-5,6,-dihydroxy-pravastatin [cytosol] => ADP [cytosol] + H+ [cytosol] + Pi [cytosol] + 3-keto-5,6,-dihydroxy-pravastatin [extracellular]. efflux of 3-keto-5,6,-dihydroxy-pravastatin into bile, encoded by ABCC2 or ABCB11 or ABCG2. PMID 16714062, 17177112. Closed in the default model.
- 3-keto-5,6,-dihydroxy-pravastatin [cytosol] => 3-keto-5,6,-dihydroxy-pravastatin [extracellular]. exit of 3-keto-5,6,-dihydroxy-pravastatin into hepatic vein, no gene assigned. PMID 1680649, 11192473, 9804052, 16714062, 18563955. Closed in the default model.
- UDP-glucuronate + 5-hydroxy-fluvastatin => H+ + UDP + 5-hydroxy-fluvastatin-glucuronide in the endoplasmic reticulum. glucuronidation of 5-hydroxy-fluvastatin, no gene assigned. PMID 8104114. Closed in the default model.
- H+ + NADPH + O2 + fluvastatin => H2O + NADP+ + 5-hydroxy-fluvastatin in the endoplasmic reticulum. oxidation of fluvastatin to 5-hydroxy-fluvastatin in hepatocytes (EC 1.14.13.-, 1.14.14.1), encoded by CYP2D6 or CYP2C9 or CYP2C8 or CYP3A4. PMID 10064574, 11368292, 8104114, 9804052. Closed in the default model.
- UDP-glucuronate + 5-hydroxy-fluvastatin => H+ + UDP + 6-hydroxy-fluvastatin-glucuronide in the endoplasmic reticulum. glucuronidation of 6-hydroxy-fluvastatin, no gene assigned. PMID 8104114. Closed in the default model.
- 5-hydroxy-fluvastatin [endoplasmic reticulum] => 5-hydroxy-fluvastatin [cytosol]. 5OHFVSitr, no gene assigned. Closed in the default model.
- ATP [cytosol] + H2O [cytosol] + 5-hydroxy-fluvastatin [cytosol] => ADP [cytosol] + H+ [cytosol] + Pi [cytosol] + 5-hydroxy-fluvastatin [extracellular]. efflux of 5-hydroxy-fluvastatin into bile for excretion into faeces, no gene assigned. Closed in the default model.
- ATP [cytosol] + H2O [cytosol] + 6-alpha-OH-gliclazide [cytosol] => ADP [cytosol] + H+ [cytosol] + Pi [cytosol] + 6-alpha-OH-gliclazide [extracellular]. excretion of 6-alpha-OH-gliclazide into bile, no gene assigned. PMID 1794262. Closed in the default model.
- H+ + NADPH + O2 + Gliclazide => H2O + NADP+ + 6-alpha-OH-gliclazide in the endoplasmic reticulum. oxidation of gliclazide to 6-alpha-OH-gliclazide in hepatocytes, no gene assigned. PMID 18204476, 1794262, 17517049, 8825191, 3984386. Closed in the default model.
- 6-alpha-OH-gliclazide [endoplasmic reticulum] => 6-alpha-OH-gliclazide [cytosol]. 6AHGLZitr, no gene assigned. Closed in the default model.
- 6-alpha-OH-gliclazide [cytosol] => 6-alpha-OH-gliclazide [extracellular]. excretion of 6-alpha-OH-gliclazide into hepatic vein, no gene assigned. PMID 8825191. Closed in the default model.
- ATP [cytosol] + H2O [cytosol] + 6-beta-OH-gliclazide [cytosol] => ADP [cytosol] + H+ [cytosol] + Pi [cytosol] + 6-beta-OH-gliclazide [extracellular]. excretion of 6-beta-OH-gliclazide into bile, no gene assigned. PMID 1794262. Closed in the default model.
- ATP [cytosol] + H2O [cytosol] + 6-beta-OH-gliclazide-glucuronide [cytosol] => ADP [cytosol] + H+ [cytosol] + Pi [cytosol] + 6-beta-OH-gliclazide-glucuronide [extracellular]. excretion of 6-beta-OH-gliclazide-glucuronide into bile, no gene assigned. PMID 1794262. Closed in the default model.
- UDP-glucuronate + 6-beta-OH-gliclazide => H+ + UDP + 6-beta-OH-gliclazide-glucuronide in the endoplasmic reticulum. glucuronidation of 6-beta-OH-gliclazide-glucuronide in hepatocytes, no gene assigned. PMID 3984386. Closed in the default model.
- 6-beta-OH-gliclazide-glucuronide [endoplasmic reticulum] => 6-beta-OH-gliclazide-glucuronide [cytosol]. 6BHGLZGLCitr, no gene assigned. Closed in the default model.
- 6-beta-OH-gliclazide-glucuronide [cytosol] => 6-beta-OH-gliclazide-glucuronide [extracellular]. excretion of 6-beta-OH-gliclazide-glucuronide into hepatic vein, no gene assigned. PMID 8825191. Closed in the default model.
- H+ + NADPH + O2 + Gliclazide => H2O + NADP+ + 6-beta-OH-gliclazide in the endoplasmic reticulum. oxidation of gliclazide to 6-beta-OH-gliclazide in hepatocytes (EC 1.14.13.-, 1.14.14.1), encoded by CYP2D6 or CYP2C9 or CYP2C8 or CYP2C19. PMID 18204476, 1794262, 17517049, 8825191, 3984386. Closed in the default model.
- 6-beta-OH-gliclazide [endoplasmic reticulum] => 6-beta-OH-gliclazide [cytosol]. 6BHGLZitr, no gene assigned. Closed in the default model.
- 6-beta-OH-gliclazide [cytosol] => 6-beta-OH-gliclazide [extracellular]. excretion of 6-beta-OH-gliclazide into hepatic vein, no gene assigned. PMID 8825191. Closed in the default model.
- NADPH + 2 O2 + 6'-exomethylene-simvastatin-lactone form => H2O2 + NADP+ + 6'-beta-carboxy-simvastatin-lactone form in the endoplasmic reticulum. oxidation of 6-exomethylene simvastatin to 6-beta-hydroxy carboxy simvastatin lactone form (EC 1.14.13.-, 1.14.14.1), encoded by CYP2D6 or CYP3A5 or CYP2C8 or CYP3A4. PMID 9321523, 9804052, 1976071, 1971563, 15998357, 9217719, 16388406. Closed in the default model.
- ATP [cytosol] + H2O [cytosol] + 6-epipravastatin [cytosol] => ADP [cytosol] + H+ [cytosol] + Pi [cytosol] + 6-epipravastatin [extracellular]. efflux of 6-epipravastatin into bile, encoded by ABCC2 or ABCB11 or ABCG2. PMID 16714062, 17177112. Closed in the default model.
- HCO3- [cytosol] + 6-epipravastatin [extracellular] => HCO3- [extracellular] + 6-epipravastatin [cytosol]. uptake of 6-epi-pravastatin by hepatocytes, encoded by SLCO1B1 or SLCO2B1. PMID 17177112. Closed in the default model.
- 6-epipravastatin [cytosol] => 6-epipravastatin [extracellular]. 6-epi-pravastatin exit into portal blood, no gene assigned. PMID 11192473. Closed in the default model.
- pravastatin => 6-epipravastatin in the cytosol. isomerization of pravastatin to 6-epi-pravastatin in hepatocytes, no gene assigned. PMID 9929499, 1680649, 11192473, 9804052. Closed in the default model.
- H+ + H2O + NADPH + O2 + 6'-exomethylene-simvastatin-lactone form => H2O2 + NADP+ + 6'-beta-hydroxy-methyl-simvastatin-lactone form in the endoplasmic reticulum. oxidation of 6-exomethylene simvastatin to 6-beta-hydroxy methyl simvastatin (EC 1.14.13.-, 1.14.14.1), encoded by CYP2D6 or CYP3A5 or CYP2C8 or CYP3A4. PMID 9321523, 9804052, 1976071, 1971563, 15998357, 9217719, 16388406. Closed in the default model.
- H2O + 6'-beta-hydroxy simvastatin lactone => H+ + 6'-beta-hydroxy simvastatin acid in the cytosol. conversion of 6-beta-hydroxy simvastatin lactone to acid form (EC 3.1.1.2), encoded by PON3. PMID 1976071, 9321523. Closed in the default model.
- ATP [cytosol] + H2O [cytosol] + 6'-beta-hydroxy simvastatin acid [cytosol] => ADP [cytosol] + H+ [cytosol] + Pi [cytosol] + 6'-beta-hydroxy simvastatin acid [extracellular]. efflux of 6-beta-hydroxy simvastatin acid into bile, no gene assigned. Closed in the default model.
- H+ + NADPH + O2 + simvastatin lactone form => H2O + NADP+ + 6'-beta-hydroxy simvastatin lactone in the endoplasmic reticulum. oxidation of simvastatin to 6-beta-hydroxy simvastatin (EC 1.14.13.-, 1.14.14.1), encoded by CYP2D6 or CYP3A5 or CYP2C8 or CYP3A4. PMID 9321523, 9804052, 1976071, 1971563, 15998357, 9217719, 16388406. Closed in the default model.
- 6'-beta-hydroxy simvastatin lactone [endoplasmic reticulum] => 6'-beta-hydroxy simvastatin lactone [cytosol]. 6HSMVitr, no gene assigned. Closed in the default model.
- H+ + NADPH + O2 + simvastatin lactone form => 2 H2O + NADP+ + 6'-exomethylene-simvastatin-lactone form in the endoplasmic reticulum. oxidation of simvastatin to 6-exomethylene lactone form (EC 1.14.13.-, 1.14.14.1), encoded by CYP2D6 or CYP3A5 or CYP2C8 or CYP3A4. PMID 9321523, 9804052, 1976071, 1971563, 15998357, 9217719, 16388406. Closed in the default model.
- H+ + NADPH + O2 + fluvastatin => H2O + NADP+ + 6-hydroxy-fluvastatin in the endoplasmic reticulum. oxidation of fluvastatin to 6-hydroxy-fluvastatin in hepatocytes (EC 1.14.13.-), encoded by CYP2C9. PMID 10064574, 11368292, 8104114, 9804052. Closed in the default model.
- ATP [cytosol] + H2O [cytosol] + 7-alpha-OH-gliclazide [cytosol] => ADP [cytosol] + H+ [cytosol] + Pi [cytosol] + 7-alpha-OH-gliclazide [extracellular]. excretion of 7-alpha-OH-gliclazide into bile, no gene assigned. PMID 1794262. Closed in the default model.
- H+ + NADPH + O2 + Gliclazide => H2O + NADP+ + 7-alpha-OH-gliclazide in the endoplasmic reticulum. oxidation of gliclazide to 7-alpha-OH-gliclazide in hepatocytes, no gene assigned. PMID 18204476, 1794262, 17517049, 8825191, 3984386. Closed in the default model.
- 7-alpha-OH-gliclazide [endoplasmic reticulum] => 7-alpha-OH-gliclazide [cytosol]. 7AHGLZitr, no gene assigned. Closed in the default model.
- 7-alpha-OH-gliclazide [cytosol] => 7-alpha-OH-gliclazide [extracellular]. excretion of 7-alpha-OH-gliclazide into hepatic vein, no gene assigned. PMID 8825191. Closed in the default model.
- ATP [cytosol] + H2O [cytosol] + 7-beta-OH-gliclazide [cytosol] => ADP [cytosol] + H+ [cytosol] + Pi [cytosol] + 7-beta-OH-gliclazide [extracellular]. excretion of 7-beta-OH-gliclazide into bile, no gene assigned. PMID 1794262. Closed in the default model.
- ATP [cytosol] + H2O [cytosol] + 7-beta-OH-gliclazide-glucuronide [cytosol] => ADP [cytosol] + H+ [cytosol] + Pi [cytosol] + 7-beta-OH-gliclazide-glucuronide [extracellular]. excretion of 7-beta-OH-gliclazide-glucuronide into bile, no gene assigned. PMID 1794262. Closed in the default model.
- UDP-glucuronate + 7-beta-OH-gliclazide => H+ + UDP + 7-beta-OH-gliclazide-glucuronide in the endoplasmic reticulum. glucuronidation of 7-beta-OH-gliclazide-glucuronide in hepatocytes, no gene assigned. PMID 3984386. Closed in the default model.
- 7-beta-OH-gliclazide-glucuronide [endoplasmic reticulum] => 7-beta-OH-gliclazide-glucuronide [cytosol]. 7BHGLZGLCitr, no gene assigned. Closed in the default model.
- 7-beta-OH-gliclazide-glucuronide [cytosol] => 7-beta-OH-gliclazide-glucuronide [extracellular]. excretion of 7-beta-OH-gliclazide-glucuronide into hepatic vein, no gene assigned. PMID 8825191. Closed in the default model.
- H+ + NADPH + O2 + Gliclazide => H2O + NADP+ + 7-beta-OH-gliclazide in the endoplasmic reticulum. oxidation of gliclazide to 7-beta-OH-gliclazide in hepatocytes (EC 1.14.13.-, 1.14.14.1), encoded by CYP2C9 or CYP2C8 or CYP2C19. PMID 18204476, 1794262, 17517049, 8825191, 3984386. Closed in the default model.
- 7-beta-OH-gliclazide [endoplasmic reticulum] => 7-beta-OH-gliclazide [cytosol]. 7BHGLZitr, no gene assigned. Closed in the default model.
- 7-beta-OH-gliclazide [cytosol] => 7-beta-OH-gliclazide [extracellular]. excretion of 7-beta-OH-gliclazide into hepatic vein, no gene assigned. PMID 8825191. Closed in the default model.
- ATP [cytosol] + H2O [cytosol] + acetaminophen/paracetamol [cytosol] => ADP [cytosol] + H+ [cytosol] + Pi [cytosol] + acetaminophen/paracetamol [extracellular]. efflux of acetaminophen by P-gp from the enterocytes into lumen (EC 3.6.3.44), encoded by ABCB1. PMID 16930294, 20955690. Closed in the default model.
- acetaminophen/paracetamol [extracellular] => acetaminophen/paracetamol [cytosol]. uptake of acetaminophen by enterocytes, no gene assigned. PMID 8165189, 34689. Closed in the default model.
- acetaminophen/paracetamol [cytosol] => acetaminophen/paracetamol [endoplasmic reticulum]. ACMPitr, no gene assigned. Closed in the default model.
- UDP-glucuronate + acetaminophen/paracetamol => H+ + UDP + Acetaminophen glucuronide in the endoplasmic reticulum. glucuronidation of acetaminophen in hepatocytes (EC 2.4.1.17), encoded by UGT1A6 or UGT1A9 or UGT1A1. PMID 11714888, 11215692. Closed in the default model.
- Acetaminophen glucuronide [endoplasmic reticulum] => Acetaminophen glucuronide [cytosol]. ACMPGLUitr, no gene assigned. Closed in the default model.
- ATP [cytosol] + H2O [cytosol] + Acetaminophen glucuronide [cytosol] => ADP [cytosol] + H+ [cytosol] + Pi [cytosol] + Acetaminophen glucuronide [extracellular]. efflux of acetaminophen-glucuronide-conjugate from enterocytes into portal blood, encoded by ABCC3. Closed in the default model.
- ATP [cytosol] + H2O [cytosol] + Acetaminophen glucuronide [extracellular] => ADP [cytosol] + H+ [cytosol] + Pi [cytosol] + Acetaminophen glucuronide [cytosol]. uptake of acetaminophen-glucuronide-conjugate by the hepatocytes, encoded by ABCC3. Closed in the default model.
- H+ + NADPH + O2 + acetaminophen/paracetamol => 2 H2O + NADP+ + NAPQI in the endoplasmic reticulum. NAPQIhr, no gene assigned. Closed in the default model.
- 5 H+ + 6 NADPH + O2 + SAM + NAPQI + PAPS => 5 H2O + 6 NADP+ + SAH + thiomethyl-conjugate-acetaminophen + PAP in the endoplasmic reticulum. TMACMPhr, no gene assigned. Closed in the default model.
- PAP [endoplasmic reticulum] => PAP [cytosol]. PAPitr, no gene assigned. Closed in the default model.
- UDP-glucuronate + thiomethyl-conjugate-acetaminophen => H+ + UDP + glucuronide-thiomethyl-acetaminophen conjugate in the endoplasmic reticulum. glucuronidation of thiomethyl-acetaminophen conjugate in hepatocytes, no gene assigned. PMID 1026559. Closed in the default model.
- H+ + NADPH + O2 + thiomethyl-conjugate-acetaminophen => H2O + NADP+ + thiomethyl-sulphoxide-conjugate-acetaminophen in the endoplasmic reticulum. formation of thiomethyl-sulphoxide-conjugate of acetaminophen in hepatocytes, no gene assigned. PMID 11215692. Closed in the default model.
- UDP-glucuronate + thiomethyl-sulphoxide-conjugate-acetaminophen => H+ + UDP + thiomethyl-sulphoxide-acetaminophen-glucuronide in the endoplasmic reticulum. glucuronidation of thiomethyl-sulphoxide-conjugate of acetaminophen in hepatocytes, no gene assigned. PMID 1026559. Closed in the default model.
- thiomethyl-sulphoxide-conjugate-acetaminophen [endoplasmic reticulum] => thiomethyl-sulphoxide-conjugate-acetaminophen [cytosol]. THSACMPitr, no gene assigned. Closed in the default model.
- thiomethyl-conjugate-acetaminophen [endoplasmic reticulum] => thiomethyl-conjugate-acetaminophen [cytosol]. TMACMPitr, no gene assigned. Closed in the default model.
- ATP [cytosol] + H2O [cytosol] + acetaminophen/paracetamol [extracellular] => ADP [cytosol] + H+ [cytosol] + Pi [cytosol] + acetaminophen/paracetamol [cytosol]. uptake of acetaminophen by the hepatocytes, encoded by ABCC3. Closed in the default model.
- acetaminophen-glutathione-conjugate [extracellular] => acetaminophen-glutathione-conjugate [cytosol]. uptake of acetaminophen-glutathione-conjugate into the enterocytes, no gene assigned. PMID 533560. Closed in the default model.
- ATP [cytosol] + H2O [cytosol] + acetaminophen-glutathione-conjugate [cytosol] => ADP [cytosol] + H+ [cytosol] + Pi [cytosol] + acetaminophen-glutathione-conjugate [extracellular]. efflux of acetaminophen-glutathione-conjugate from enterocytes into portal blood, encoded by ABCC3. Closed in the default model.
- ATP [cytosol] + H2O [cytosol] + acetaminophen-glutathione-conjugate [extracellular] => ADP [cytosol] + H+ [cytosol] + Pi [cytosol] + acetaminophen-glutathione-conjugate [cytosol]. uptake of acetaminophen-glutathione-conjugate by the hepatocytes, encoded by ABCC3. Closed in the default model.
- acetaminophen-glutathione-conjugate [cytosol] => acetaminophen-glutathione-conjugate [endoplasmic reticulum]. ACMPGLUTitr, no gene assigned. Closed in the default model.
- acetaminophen-glutathione-conjugate => glutamate + cysteine-conjugate-acetaminophen + glycine in the endoplasmic reticulum. ACMPGLUTTRsc, no gene assigned. Closed in the default model.
- glycine [endoplasmic reticulum] => glycine [cytosol]. GLYitr, no gene assigned. Closed in the default model.
- cysteine-conjugate-acetaminophen [endoplasmic reticulum] => cysteine-conjugate-acetaminophen [cytosol]. CYSACMPitr, no gene assigned. Closed in the default model.
- acetyl-CoA + cysteine-conjugate-acetaminophen => CoA + H+ + acetaminophen-mercapturate-conjugate/N-acetyl-cysteine-acetaminophen in the cytosol. acetylation of cysteine-conjugate-acetaminophen in hepatocytes, no gene assigned. PMID 11215692. Closed in the default model.
- ATP [cytosol] + H2O [cytosol] + acetaminophen-mercapturate-conjugate/N-acetyl-cysteine-acetaminophen [cytosol] => ADP [cytosol] + H+ [cytosol] + Pi [cytosol] + acetaminophen-mercapturate-conjugate/N-acetyl-cysteine-acetaminophen [extracellular]. efflux of acetaminophen-mercapturate-conjugate from enterocytes into portal blood, encoded by ABCC3. Closed in the default model.
- ATP [cytosol] + H2O [cytosol] + acetaminophen-mercapturate-conjugate/N-acetyl-cysteine-acetaminophen [extracellular] => ADP [cytosol] + H+ [cytosol] + Pi [cytosol] + acetaminophen-mercapturate-conjugate/N-acetyl-cysteine-acetaminophen [cytosol]. uptake of acetaminophen-mercapturate-conjugate by the hepatocytes, encoded by ABCC3. Closed in the default model.
- ATP [cytosol] + H2O [cytosol] + cysteine-conjugate-acetaminophen [cytosol] => ADP [cytosol] + H+ [cytosol] + Pi [cytosol] + cysteine-conjugate-acetaminophen [extracellular]. efflux of cysteine-conjugate-acetaminophen into hepatic vein, no gene assigned. PMID 1026559, 11215692. Closed in the default model.
- H+ + NADPH + O2 + AM1 (cyclosporine) => H2O + NADP+ + AM19 (cyclosporine) in the endoplasmic reticulum. alternative pathway for formation of AM19 from AM1 in hepatocytes (EC 1.14.13.-, 1.14.14.1), encoded by CYP3A5 or CYP3A4. PMID 8595701. Closed in the default model.
- AM19 (cyclosporine) [endoplasmic reticulum] => AM19 (cyclosporine) [cytosol]. AM19CSitr, no gene assigned. Closed in the default model.
- ATP [cytosol] + H2O [cytosol] + AM19 (cyclosporine) [cytosol] => ADP [cytosol] + H+ [cytosol] + Pi [cytosol] + AM19 (cyclosporine) [extracellular]. efflux of AM19-cyclosporine into bile, no gene assigned. PMID 8361996, 8595701, 3276417, 1788988. Closed in the default model.
- AM19 (cyclosporine) [cytosol] => AM19 (cyclosporine) [extracellular]. efflux of AM19-cyclosporine into hepatic vein, no gene assigned. PMID 8361996, 8595701, 3276417, 1788988. Closed in the default model.
- H+ + NADPH + O2 + AM9 (cyclosporine) => H2O + NADP+ + AM19 (cyclosporine) in the endoplasmic reticulum. oxidation of AM9 to AM19 (cyclosporine) in hepatocytes, no gene assigned. PMID 8361996, 2568911, 10503812. Closed in the default model.
- H+ + SAH + AM1A (cyclosporine) => SAM + AM1A4N (cyclosporine) in the cytosol. demethylation of AM1A to AM1A4N in hepatocytes, no gene assigned. PMID 8361996, 2568911, 10503812. Closed in the default model.
- ATP [cytosol] + H2O [cytosol] + AM1A4N (cyclosporine) [cytosol] => ADP [cytosol] + H+ [cytosol] + Pi [cytosol] + AM1A4N (cyclosporine) [extracellular]. efflux of AM1A4N-cyclosporine into bile, no gene assigned. PMID 1788988, 8361996, 8595701, 3276417. Closed in the default model.
- O2 + AM1c (cyclosporine) => H+ + H2O + AM1Ac (cyclosporine) in the endoplasmic reticulum. oxidation of AM1c to AM1Ac in hepatocytes (alternative mechanism), no gene assigned. PMID 8595701, 8361996. Closed in the default model.
- NADPH + O2 + AM1AL (cyclosporine) => H2O + NADP+ + AM1A (cyclosporine) in the endoplasmic reticulum. formation of AM1A-cyclosporine in hepatocytes, no gene assigned. PMID 8361996, 2568911, 10503812. Closed in the default model.
- AM1A (cyclosporine) [endoplasmic reticulum] => AM1A (cyclosporine) [cytosol]. AM1ACSitr, no gene assigned. Closed in the default model.
- ATP [cytosol] + H2O [cytosol] + AM1A (cyclosporine) [cytosol] => ADP [cytosol] + H+ [cytosol] + Pi [cytosol] + AM1A (cyclosporine) [extracellular]. efflux of AM1A-cyclosporine into bile, no gene assigned. PMID 8361996, 8595701, 3276417, 1788988. Closed in the default model.
- AM1A (cyclosporine) [cytosol] => AM1A (cyclosporine) [extracellular]. efflux of AM1A (cyclosporine) into portal blood, no gene assigned. PMID 8849485, 1389941, 8361996, 8595701. Closed in the default model.
- NADP+ + AM1 (cyclosporine) => H+ + NADPH + AM1AL (cyclosporine) in the cytosol. formation of AM1AL-cyclosporine in hepatocytes, no gene assigned. PMID 8361996, 2568911, 10503812. Closed in the default model.
- ATP [cytosol] + H2O [cytosol] + AM1AL (cyclosporine) [cytosol] => ADP [cytosol] + H+ [cytosol] + Pi [cytosol] + AM1AL (cyclosporine) [extracellular]. efflux of AM1AL-cyclosporine into bile, no gene assigned. PMID 1788988, 8361996, 8595701, 3276417. Closed in the default model.
- AM1AL (cyclosporine) [cytosol] => AM1AL (cyclosporine) [extracellular]. efflux of AM1AL (cyclosporine) into portal blood, no gene assigned. PMID 8849485, 1389941, 8361996, 8595701. Closed in the default model.
- AM1AL (cyclosporine) [cytosol] => AM1AL (cyclosporine) [endoplasmic reticulum]. AM1ALCSitr, no gene assigned. Closed in the default model.
- H+ + SAH + AM1c9 (cyclosporine) => SAM + AM1c4N9 (cyclosporine) in the cytosol. demethylation of AM1c9 to AM1c4N9 in hepatocytes (alternative mechanism), no gene assigned. PMID 8595701, 8361996. Closed in the default model.
- ATP [cytosol] + H2O [cytosol] + AM1c4N9 (cyclosporine) [cytosol] => ADP [cytosol] + H+ [cytosol] + Pi [cytosol] + AM1c4N9 (cyclosporine) [extracellular]. efflux of AM1c4N9-cyclosporine into bile, no gene assigned. PMID 1788988, 8361996, 8595701, 3276417. Closed in the default model.
- H+ + NADPH + O2 + AM1c (cyclosporine) => H2O + NADP+ + AM1c9 (cyclosporine) in the endoplasmic reticulum. oxidation of AM1c to AM1c9 in hepatocytes (alternative mechanism), no gene assigned. PMID 8595701, 8361996. Closed in the default model.
- AM1c9 (cyclosporine) [endoplasmic reticulum] => AM1c9 (cyclosporine) [cytosol]. AM1C9CSitr, no gene assigned. Closed in the default model.
- ATP [cytosol] + H2O [cytosol] + AM1c9 (cyclosporine) [cytosol] => ADP [cytosol] + H+ [cytosol] + Pi [cytosol] + AM1c9 (cyclosporine) [extracellular]. efflux of AM1c9-cyclosporine into bile, no gene assigned. PMID 8361996, 8595701, 3276417, 1788988. Closed in the default model.
- AM1c9 (cyclosporine) [cytosol] => AM1c9 (cyclosporine) [extracellular]. efflux of AM1c9-cyclosporine into hepatic vein, no gene assigned. PMID 8361996, 8595701, 3276417, 1788988. Closed in the default model.
- H+ + NADPH + O2 + cyclosporine => H2O + NADP+ + AM1c (cyclosporine) in the endoplasmic reticulum. oxidation of cyclosporine to AM1c in hepatocytes, no gene assigned. PMID 8361996, 2568911, 10503812. Closed in the default model.
- UDP-glucuronate + AM1c (cyclosporine) => H+ + UDP + AM1c-glucuronide (cyclosporine) in the endoplasmic reticulum. glucuronidation of AM1c in hepatocytes, no gene assigned. PMID 8361996. Closed in the default model.
- AM1c (cyclosporine) [endoplasmic reticulum] => AM1c (cyclosporine) [cytosol]. AM1CCSitr, no gene assigned. Closed in the default model.
- ATP [cytosol] + H2O [cytosol] + AM1c (cyclosporine) [cytosol] => ADP [cytosol] + H+ [cytosol] + Pi [cytosol] + AM1c (cyclosporine) [extracellular]. efflux of AM1c-cyclosporine into bile, no gene assigned. PMID 8361996, 8595701, 3276417, 1788988. Closed in the default model.
- AM1c (cyclosporine) [cytosol] => AM1c (cyclosporine) [extracellular]. efflux of AM1c-cyclosporine into hepatic vein, no gene assigned. PMID 8361996, 8595701, 3276417, 1788988. Closed in the default model.
- H+ + NADPH + O2 + cyclosporine => H2O + NADP+ + AM1 (cyclosporine) in the endoplasmic reticulum. oxidation of cyclosporine to AM1 in hepatocytes (EC 1.14.13.-, 1.14.14.1), encoded by CYP3A5 or CYP3A4. PMID 8361996, 2568911, 10503812. Closed in the default model.
- AM1 (cyclosporine) [endoplasmic reticulum] => AM1 (cyclosporine) [cytosol]. AM1CSAitr, no gene assigned. Closed in the default model.
- AM1 (cyclosporine) [cytosol] => AM1 (cyclosporine) [extracellular]. efflux of AM1 (cyclosporine) into portal blood, no gene assigned. PMID 8849485, 1389941, 8361996, 8595701. Closed in the default model.
- ATP [cytosol] + H2O [cytosol] + AM1 (cyclosporine) [cytosol] => ADP [cytosol] + H+ [cytosol] + Pi [cytosol] + AM1 (cyclosporine) [extracellular]. efflux of AM1-cyclosporine into bile, no gene assigned. PMID 8361996, 8595701, 3276417, 1788988. Closed in the default model.
- H+ + SAH + AM9 (cyclosporine) => SAM + AM4N9 (cyclosporine) in the cytosol. demethylation of AM9 to AM4N9 in hepatocytes, no gene assigned. PMID 8361996, 2568911, 10503812. Closed in the default model.
- AM4N9 (cyclosporine) [cytosol] => AM4N9 (cyclosporine) [extracellular]. efflux of AM4N9-cyclosporine into hepatic vein, no gene assigned. PMID 8361996, 8595701, 3276417, 1788988. Closed in the default model.
- ATP [cytosol] + H2O [cytosol] + AM4N9 (cyclosporine) [cytosol] => ADP [cytosol] + H+ [cytosol] + Pi [cytosol] + AM4N9 (cyclosporine) [extracellular]. efflux of AM4N9-cyclosporine into bile, no gene assigned. PMID 8361996, 8595701, 3276417, 1788988. Closed in the default model.
- H+ + NADPH + O2 + AM4N (cyclosporine) => H2O + NADP+ + AM4N9 (cyclosporine) in the endoplasmic reticulum. oxidation of AM4N to AM4N9 in hepatocytes, no gene assigned. PMID 8361996, 2568911, 10503812. Closed in the default model.
- AM4N9 (cyclosporine) [endoplasmic reticulum] => AM4N9 (cyclosporine) [cytosol]. AM4N9CSitr, no gene assigned. Closed in the default model.
- H+ + SAH + cyclosporine => SAM + AM4N (cyclosporine) in the cytosol. demethylation of cyclosporine to AM4N in hepatocytes, no gene assigned. PMID 8361996, 2568911, 10503812. Closed in the default model.
- ATP [cytosol] + H2O [cytosol] + AM4N (cyclosporine) [cytosol] => ADP [cytosol] + H+ [cytosol] + Pi [cytosol] + AM4N (cyclosporine) [extracellular]. efflux of AM4N-cyclosporine into bile, no gene assigned. PMID 8361996, 8595701, 3276417, 1788988. Closed in the default model.
- AM4N (cyclosporine) [cytosol] => AM4N (cyclosporine) [extracellular]. efflux of AM4N (cyclosporine) into portal blood, no gene assigned. PMID 8849485, 1389941, 8361996, 8595701. Closed in the default model.
- AM4N (cyclosporine) [cytosol] => AM4N (cyclosporine) [endoplasmic reticulum]. AM4NCSitr, no gene assigned. Closed in the default model.
- H+ + NADPH + O2 + cyclosporine => H2O + NADP+ + AM9 (cyclosporine) in the endoplasmic reticulum. oxidation of cyclosporine to AM9 in hepatocytes (EC 1.14.13.-, 1.14.14.1), encoded by CYP3A5 or CYP3A4. PMID 8361996, 2568911, 10503812. Closed in the default model.
- AM9 (cyclosporine) [endoplasmic reticulum] => AM9 (cyclosporine) [cytosol]. AM9CSAitr, no gene assigned. Closed in the default model.
- ATP [cytosol] + H2O [cytosol] + AM9 (cyclosporine) [cytosol] => ADP [cytosol] + H+ [cytosol] + Pi [cytosol] + AM9 (cyclosporine) [extracellular]. efflux of AM9-cyclosporine into bile, no gene assigned. PMID 8361996, 8595701, 3276417, 1788988. Closed in the default model.
- AM9 (cyclosporine) [cytosol] => AM9 (cyclosporine) [extracellular]. efflux of AM9 (cyclosporine) into portal blood, no gene assigned. PMID 8849485, 1389941, 8361996, 8595701. Closed in the default model.
- ATP [cytosol] + H2O [cytosol] + carboxy-gliclazide [cytosol] => ADP [cytosol] + H+ [cytosol] + Pi [cytosol] + carboxy-gliclazide [extracellular]. excretion of carboxy-gliclazide into bile, no gene assigned. PMID 1794262. Closed in the default model.
- O2 + Methyl-hydroxy-gliclazide => H+ + H2O + carboxy-gliclazide in the endoplasmic reticulum. oxidation of methyl-hydroxy-gliclazide to carboxy-gliclazide in hepatocytes, no gene assigned. PMID 18204476, 1794262, 17517049, 8825191, 3984386. Closed in the default model.
- carboxy-gliclazide [endoplasmic reticulum] => carboxy-gliclazide [cytosol]. CRGLZitr, no gene assigned. Closed in the default model.
- carboxy-gliclazide [cytosol] => carboxy-gliclazide [extracellular]. excretion of carboxy-gliclazide into hepatic vein, no gene assigned. PMID 8825191. Closed in the default model.
- H+ + NADPH + O2 + cerivastatin-M1 => H2O + NADP+ + cerivastatin-M24 in the endoplasmic reticulum. hydroxylation of cerivastatin-M1 to M24 in hepatocytes (EC 1.14.14.1, 1.14.13.-), encoded by CYP2C8 or CYP3A4. PMID 10976657, 12433802, 9172950, 10976657, 20739906, 9804052, 11129127. Closed in the default model.
- cerivastatin-M24 [endoplasmic reticulum] => cerivastatin-M24 [cytosol]. CRVSM24itr, no gene assigned. Closed in the default model.
- ATP [cytosol] + H2O [cytosol] + cerivastatin-M24 [cytosol] => ADP [cytosol] + H+ [cytosol] + Pi [cytosol] + cerivastatin-M24 [extracellular]. efflux of cerivastatin-M24 into bile, encoded by ABCG2. Closed in the default model.